70255.15 (emmamglass/ProbioticsAndWomensHealth): Exchange and demand reactions
Organism: Staphylococcus condimenti
48 reactions.

Boundary reactions, extracellular, both ways: L-Proline; Mg; Trithionate; Ca2+; L-Tyrosine; K+; Pyridoxol; BIOT; L-Histidine; L-Valine; Mn2+; Cl-; Deoxycytidine; Fe2+; L-Leucine; Thiamin; Folate; L-Methionine; Deoxyguanosine; Na+; PAN; Co2+; Oxaloacetate; L-Phenylalanine; Riboflavin; Thyminose; L-Tryptophan; Nitrate; Phosphate; Deoxyadenosine; L-Cysteine; H2O; H+; Menaquinol 8; Nitrite; L-Alanine; L-Arginine; L-Asparagine; L-Aspartate; L-Glutamine; L-Glutamate; Glycine; L-Isoleucine; L-Lysine; L-Serine; L-Threonine; D-Glucose.
Boundary reactions, cytosol, leaves the system: Biomass.